Gut microbiome atlas model msp_0501: Pyruvate metabolism
Organism: Megasphaera elsdenii (metagenomic species pangenome msp_0501)
13 reactions.
The model file names no subsystems; reactions are grouped by the subsystem or pathway that their identifiers have in BiGG, VMH, KEGG or MetaCyc, so a group may be only a fragment of its pathway.

- 2 Cytochrome c3+ + L-Lactate -> Pyruvate + 2 H+ + 2 Cytochrome c2+ in the cytosol. (S)-Lactate:ferricytochrome-c 2-oxidoreductase (EC 1.1.2.3), no gene assigned.
- H2O + ATP + Pyruvate -> Phosphate + AMP + Phosphoenolpyruvate + H+ in the cytosol. ATP:pyruvate,water phosphotransferase (EC 2.7.9.2), no gene assigned.
- Phosphoenolpyruvate + NDP -> Pyruvate + NTP in the cytosol. NTP:pyruvate O2-phosphotransferase (EC 2.7.1.40), no gene assigned.
- CoA + Pyruvate -> Acetyl-CoA + Formate in the cytosol. Acetyl-CoA:formate C-acetyltransferase (EC 2.3.1.54), no gene assigned.
- Acetyl-CoA + Propionate <-> Acetate + Propionyl-CoA in the cytosol. Acetyl-CoA:propanoate CoA-transferase (EC 2.8.3.1), no gene assigned.
- NAD + L-Malate <-> NADH + CO2 + Pyruvate in the cytosol. (S)-Malate:NADP+ oxidoreductase(oxaloacetate-decarboxylating) (EC 1.1.1.38, 1.1.1.39, 1.1.1.40, 4.1.1.3), no gene assigned.
- NADP + L-Malate <-> NADPH + CO2 + Pyruvate in the cytosol. (S)-Malate:NADP+ oxidoreductase(oxaloacetate-decarboxylating) (EC 1.1.1.38, 1.1.1.39, 1.1.1.40, 4.1.1.3), no gene assigned.
- Oxaloacetate + H+ -> CO2 + Pyruvate in the cytosol. Oxaloacetate carboxy-lyase (EC 4.1.1.3), no gene assigned.
- CoA + Acetyl adenylate -> AMP + Acetyl-CoA in the cytosol. Acetyl adenylate:CoA ligase (AMP-forming) (EC 6.2.1.1), no gene assigned.
- PPi + Acetyl adenylate -> ATP + Acetate + H+ in the cytosol. Acetate:CoA ligase (AMP-forming) (EC 6.2.1.1), no gene assigned.
- H2O + (R)-S-Lactoylglutathione -> GSH + H+ + D-Lactate in the cytosol. S-(2-Hydroxyacyl)glutathione hydrolase (EC 3.1.2.6), no gene assigned.
- (R)-S-Lactoylglutathione -> GSH + 2-Oxopropanal in the cytosol. (R)-S-Lactoylglutathione methylglyoxal-lyase (isomerizing) (EC 4.4.1.5), no gene assigned.
- NADH + H+ + 2-Oxopropanal -> NAD + D-Lactaldehyde in the cytosol. (R)-Lactaldehyde:NAD+ oxidoreductase (EC 1.1.1.78, 1.1.1.79, 1.1.1.21), no gene assigned.